Pentose phosphate pathway in Saccharomyces cerevisiae S288C
Subsystem of Model Exported from COBRA Toolbox (hongzhonglu/yeast_GEM_multi_omics_analysis), a genome-scale metabolic model of Saccharomyces cerevisiae S288C. It holds 13 reactions and 19 genes.

1. phosphoglucomutase (r_0888)
   D-glucose 6-phosphate ⇌ D-glucose 1-phosphate  (cytoplasm)
   Genes: PGM2 or PGM1

2. phosphopentomutase (r_0907)
   alpha-D-ribose 1-phosphate(2-) ⇌ ribose-5-phosphate  (cytoplasm)
   Genes: PGM1 or PGM2 or PRM15

3. phosphoribosylpyrophosphate synthetase (r_0916)
   ATP + ribose-5-phosphate → AMP + H+ + PRPP  (cytoplasm)
   Genes: (PRS1 and PRS2) or (PRS1 and PRS3) or (PRS1 and PRS4) or (PRS2 and PRS5) or (PRS4 and PRS5)

4. ribose-5-phosphate isomerase (r_0982)
   D-ribulose 5-phosphate ⇌ ribose-5-phosphate  (cytoplasm)
   Genes: RKI1

5. transketolase 1 (r_1049)
   D-xylulose 5-phosphate + ribose-5-phosphate ⇌ glyceraldehyde 3-phosphate + sedoheptulose 7-phosphate  (cytoplasm)
   Genes: TKL2 or TKL1

6. transaldolase (r_1048)
   glyceraldehyde 3-phosphate + sedoheptulose 7-phosphate ⇌ D-erythrose 4-phosphate + D-fructose 6-phosphate  (cytoplasm)
   Genes: NQM1 or TAL1

7. transketolase 2 (r_1050)
   D-erythrose 4-phosphate + D-xylulose 5-phosphate ⇌ D-fructose 6-phosphate + glyceraldehyde 3-phosphate  (cytoplasm)
   Genes: TKL2 or TKL1

8. D-Gluconate:NADP+ 5-oxidoreductase (r_4384)
   H+ + NADPH + 5-dehydro-D-gluconate → NADP(+) + D-gluconate  (cytoplasm)

9. glucose 6-phosphate dehydrogenase (r_0466)
   D-glucose 6-phosphate + NADP(+) → 6-O-phosphono-D-glucono-1,5-lactone + H+ + NADPH  (cytoplasm)
   Genes: ZWF1

10. 6-phosphogluconolactonase (r_0091)
   6-O-phosphono-D-glucono-1,5-lactone + H2O → 6-phospho-D-gluconate + H+  (cytoplasm)
   Genes: SOL4 or SOL3

11. phosphogluconate dehydrogenase (r_0889)
   6-phospho-D-gluconate + NADP(+) → CO2 + D-ribulose 5-phosphate + NADPH  (cytoplasm)
   Genes: GND2 or GND1

12. ribulose 5-phosphate 3-epimerase (r_0984)
   D-ribulose 5-phosphate ⇌ D-xylulose 5-phosphate  (cytoplasm)
   Genes: RPE1

13. 6-phosphogluconate phosphatase (r_4567)
   6-phospho-D-gluconate + H2O → phosphate + D-gluconate  (cytoplasm)
   Note: metabolites observed in metabolomics data (PR #156) | model.S(610,3928) curated (PR #222)

Genes: SOL4, SOL3, ZWF1, PGM2, PGM1, GND2, GND1, PRM15, PRS1, PRS2, PRS3, PRS4, PRS5, RKI1, RPE1, NQM1, TAL1, TKL2, TKL1